Pantoea.dispersa_18_model (LanCong07/maize): Transport, Outer Membrane Porin
Organism: Pantoea dispersa
10 reactions.
The model file names no subsystems; reactions are grouped by the subsystem or pathway that their identifiers have in BiGG, VMH, KEGG or MetaCyc, so a group may be only a fragment of its pathway.

1. CO2 transport via diffusion (extracellular to periplasm)
   CO2 [extracellular space] <=> CO2 [periplasm]
   Genes: none (spontaneous)
   MetaNetX MNXR96810

2. H2O transport via diffusion (extracellular to periplasm)
   H2O [extracellular space] <=> H2O [periplasm]
   Genes: none (spontaneous)
   Rhea 29667, 29668; MetaNetX MNXR98641

Boundary reactions, extracellular space, both ways: L-alanine-D-glutamate-meso-2,6-diaminoheptanedioate-D-alanine; D-Alanyl-D-alanine; N-Acetyl-D-glucosamine(anhydrous)N-Acetylmuramic acid; Chloramphenicol; Doxorubicin; Fusidic acid; Nitrite; Tetracycline.